EMBL GEMs Veillonella parvula DSM 2008: Histidine metabolism
Organism: Veillonella parvula DSM 2008
10 reactions and 12 genes.
The model file names no subsystems; reactions are grouped by the subsystem or pathway that their identifiers have in BiGG, VMH, KEGG or MetaCyc, so a group may be only a fragment of its pathway.

- ATP + Alpha-D-Ribose 5-phosphate ⇌ AMP + H+ + 5-Phospho-alpha-D-ribose 1-diphosphate in the cytosol. Phosphoribosylpyrophosphate synthetase (EC 2.7.6.1), encoded by CKV63_RS03100 [WP_004693255_1].
- ATP + 5-Phospho-alpha-D-ribose 1-diphosphate → Diphosphate + 1-(5-Phosphoribosyl)-ATP in the cytosol. ATP phosphoribosyltransferase (EC 2.4.2.17), encoded by hisG [WP_012863726_1].
- H2O + 1-(5-Phosphoribosyl)-ATP → H+ + Diphosphate + 1-(5-Phosphoribosyl)-AMP in the cytosol. Phosphoribosyl-ATP pyrophosphatase (EC 3.6.1.31), encoded by hisI [WP_012863731_1] or hisE [WP_012863732_1].
- H2O + 1-(5-Phosphoribosyl)-AMP → 1-(5-Phosphoribosyl)-5-[(5-phosphoribosylamino)methylideneamino]imidazole-4-carboxamide in the cytosol. Phosphoribosyl-AMP cyclohydrolase (EC 3.5.4.19), encoded by hisI [WP_012863731_1].
- 1-(5-Phosphoribosyl)-5-[(5-phosphoribosylamino)methylideneamino]imidazole-4-carboxamide ⇌ 5-[(5-phospho-1-deoxyribulos-1-ylamino)methylideneamino]-1-(5-phosphoribosyl)imidazole-4-carboxamide in the cytosol. 1-(5-phosphoribosyl)-5-[(5-phosphoribosylamino)methylideneamino)imidazole-4-carboxamide isomerase (EC 5.3.1.16), encoded by hisA [WP_012863729_1] or dusB [WP_012864047_1].
- L-Glutamine + 5-[(5-phospho-1-deoxyribulos-1-ylamino)methylideneamino]-1-(5-phosphoribosyl)imidazole-4-carboxamide → 5-Amino-1-(5-Phospho-D-ribosyl)imidazole-4-carboxamide + D-erythro-1-(Imidazol-4-yl)glycerol 3-phosphate + L-Glutamate + H+ in the cytosol. Imidazole-glycerol-3-phosphate synthase (EC 4.1.3.-), encoded by hisF [WP_012863730_1] or (hisF [WP_012863730_1] and hisH [WP_012863734_1]).
- D-erythro-1-(Imidazol-4-yl)glycerol 3-phosphate → H2O + 3-(Imidazol-4-yl)-2-oxopropyl phosphate in the cytosol. Imidazoleglycerol-phosphate dehydratase (EC 4.2.1.19), encoded by hisB [WP_012863728_1].
- L-Glutamate + 3-(Imidazol-4-yl)-2-oxopropyl phosphate → 2-Oxoglutarate + L-Histidinol phosphate in the cytosol. Histidinol-phosphate transaminase (EC 2.6.1.9), encoded by hisC [WP_012863733_1].
- H2O + L-Histidinol phosphate → L-Histidinol + Phosphate in the cytosol. Histidinol-phosphatase (EC 3.1.3.15), encoded by hisJ [WP_012863724_1] or hisB [WP_012863728_1].
- H2O + L-Histidinol + 2 Nicotinamide adenine dinucleotide → 3 H+ + L-Histidine + 2 Nicotinamide adenine dinucleotide - reduced in the cytosol. Histidinol dehydrogenase (EC 1.1.1.23), encoded by hisD [WP_012863727_1].